EMBL GEMs Christensenella massiliensis Marseille P2438, a genome-scale metabolic model of Christensenella massiliensis Marseille P2438: subsystems with one or two reactions
The model file names no subsystems; reactions are grouped by the subsystem or pathway that their identifiers have in BiGG, VMH, KEGG or MetaCyc, so a group may be only a fragment of its pathway.

1. 3-oxoadipyl-CoA thiolase, EC 2.3.1.174
   CoA + 3-Oxoadipyl-CoA => Acetyl-CoA + Succinyl-CoA  (cytosol)
   Genes: WP_079545538.1
Subsystem: Benzoate degradation

1. 4-Aminobutyraldehyde:NAD+ oxidoreductase, EC 1.2.1.3
   4-Aminobutanal + H2O + NADP+ => 4-Aminobutanoate + 2 H+ + NADPH  (cytosol)
   Genes: WP_079547720.1
Subsystem: Urea cycle and metabolism of amino groups

1. Acetyl CoA C acyltransferase  decanoyl CoA, EC 2.3.1.16
   Acetyl-CoA + Decanoyl CoA <=> 3-Oxododecanoyl-CoA + CoA  (cytosol)
2. Acyl CoA dehydrogenase  decanoyl CoA, EC 1.1.1, 1.3.99.3
   NAD+ + Decanoyl CoA <=> Trans-Dec-2-enoyl-CoA + H+ + NADH  (cytosol)
   Genes: WP_079545455.1
Subsystem: Lipids

1. Acetolactate decarboxylase, EC 4.1.1.5
   (S)-2-Acetolactate + H+ => CO2 + R Acetoin  (cytosol)
Subsystem: Carbohydrate Metabolism

1. ACP1 FMN, EC 3.1.3.2
   FMN + H2O => Phosphate + Riboflavin  (cytosol)
   Genes: WP_079547551.1
Subsystem: Riboflavin metabolism

1. Acetyl-CoA synthase (propionate), EC 6.2.1.17
   ATP + CoA + Propionate (n-C3:0) => AMP + Propanoyl-CoA + Diphosphate  (cytosol)
   Genes: WP_079547873.1
2. Propionyl-CoA carboxylase, EC 6.4.1.3
   ATP + Bicarbonate + Propanoyl-CoA => ADP + H+ + (S)-Methylmalonyl-CoA + Phosphate  (cytosol)
   Genes: WP_079547555.1
Subsystem: Propanoate metabolism

1. Acetoin dehydrogenase
   CoA + NAD+ + R Acetoin => Acetaldehyde + Acetyl-CoA + H+ + NADH  (cytosol)
   Genes: WP_079545780.1 and WP_079545782.1 and WP_079546761.1 and WP_079546869.1
Subsystem: Alternate Carbon, Butanediol Metabolism

1. Adenylate kinase (d form)
   DAMP + DATP <=> 2 DADP  (cytosol)
   Genes: WP_079546071.1
Subsystem: Nucleotides

1. 4 amino 5 hydroxymethyl 2 methylpyrimidine synthetase
   5-amino-1-(5-phospho-D-ribosyl)imidazole + 2 H+ => 4-Amino-5-hydroxymethyl-2-methylpyrimidine + Glycolaldehyde + Phosphate  (cytosol)
   Genes: WP_079546687.1
Subsystem: Thiamine metabolism

1. Phosphoribosylaminoimidazole carboxylase, EC 4.1.1.21
   5-amino-1-(5-phospho-D-ribosyl)imidazole + CO2 <=> 5-amino-1-(5-phospho-D-ribosyl)imidazole-4-carboxylate + H+  (cytosol)
Subsystem: IMP Biosynthesis

1. Aldehyde dehydrogenase (indole-3-acetaldehyde, NAD), EC 1.2.1.3
   H2O + NAD+ + Indole 3 acetaldehyde => 2 H+ + NADH + Indole 3 acetate  (cytosol)
2. Tryptophan transaminase, EC 2.6.1.27
   2-Oxoglutarate + L-Tryptophan <=> L-Glutamate + Indolepyruvate  (cytosol)
   Genes: WP_079545739.1 or WP_079545948.1
Subsystem: Tryptophan metabolism

1. S-adenosylmethione:2-demthylmenaquinone methyltransferase (menaquinone 8)
   2-Demethylmenaquinone 8 + S-Adenosyl-L-methionine + H+ => S-Adenosyl-L-homocysteine + Menaquinol 8  (cytosol)
Subsystem: Ubiquinone Biosynthesis

1. Anthranilate synthase 2, EC 4.1.3.27
   Chorismate + Ammonium => Anthranilate + H+ + H2O + Pyruvate  (cytosol)
   Genes: WP_079547751.1 and WP_079547901.1
Subsystem: Phenylalanine, tyrosine and tryptophan biosynthesis

1. Arabinose reductase, EC 1.1.1.2, 1.1.1.21
   L-Arabinose + H+ + NADPH <=> NADP+ + L Arabinitol  (cytosol)
   Genes: WP_079546155.1
2. Methyl cis aconitase
   2-Methylcitrate <=> Methylisocitrate  (cytosol)
Subsystem: Carbohydrates and related molecules

1. L-arginine transport via ABC system, EC 3.6.3.21
   ATP [cytosol] + H2O [cytosol] + L-Arginine [extracellular space] => ADP [cytosol] + L-Arginine [cytosol] + H+ [cytosol] + Phosphate [cytosol]
   Genes: WP_079545570.1 and WP_079545571.1 and WP_079547711.1
Subsystem: ATP-driven transport

1. Betaine-aldehyde dehydrogenase, EC 1.2.1.8
   Betaine aldehyde + H2O + NAD+ => Glycine betaine + 2 H+ + NADH  (cytosol)
Subsystem: Glycine, serine and threonine metabolism

1. Beta-glucosidase, EC 3.2.1.74
   H2O + Cellobiose => 2 D-Glucose  (cytosol)
   Genes: WP_079546701.1
2. Alpha glucosidase, EC 3.2.1.20
   H2O + Maltose => 2 D-Glucose  (cytosol)
   Genes: WP_079547199.1
Subsystem: Starch and sucrose metabolism

1. Celluase
   2 H2O + Cellulose (n=6 repeating units) => 3 Cellobiose  (cytosol)
Subsystem: Cellulose Metabolism

1. Choline dehydrogenase, EC 1.1.1.1
   Choline + NAD+ => Betaine aldehyde + H+ + NADH  (cytosol)
   Genes: WP_079545458.1
Subsystem: Other Amino Acid Metabolism

1. Cyanate aminohydrolase, EC 4.2.1.104
   Cyanate + 3 H+ + Bicarbonate => 2 CO2 + Ammonium  (cytosol)
   Genes: WP_079546322.1
2. Nitrite Reductase (Menaquinole-8, periplasm)
   3 Menaquinol 8 [cytosol] + 2 H+ [periplasm] + Nitrite [periplasm] => 3 Menaquinone 8 [cytosol] + 2 H2O [periplasm] + Ammonium [periplasm]
Subsystem: Nitrogen metabolism

1. Cyanate transport via proton symport
   Cyanate [extracellular space] + H+ [extracellular space] => Cyanate [cytosol] + H+ [cytosol]
2. 4-aminobutyrate/glutamate antiport
   4-Aminobutanoate [cytosol] + L-Glutamate [extracellular space] <=> L-Glutamate [cytosol] + 4-Aminobutanoate [extracellular space]
   Genes: WP_079546852.1
Subsystem: Putative Transporters

1. DCMP deaminase, EC 3.5.4.12
   DCMP + H+ + H2O <=> DUMP + Ammonium  (cytosol)
   Genes: WP_079547361.1
Subsystem: Pyrimidine metabolism

1. Dihydroneopterin aldolase
   Dihydroneopterin => Glycolaldehyde + 2 Amino 4 hydroxy 6 hydroxymethyl 7 8 dihydropteridine  (cytosol)
Subsystem: Folate biosynthesis

1. 1,2-Dihydroxy-1,2-dihydrophenylacetyl-CoA Hydratase/Isomerase/Ketothiolase complex
   CoA + 2 H2O + 1,2-Dihydroxy-1,2-dihydrophenylacetyl-CoA => (3S)-3-Hydroxyadipyl-CoA + Acetyl-CoA + H+ + H2  (cytosol)
Subsystem: Phenylacetyl-CoA pathway

1. Decaprenyl synthase, EC 2.5.1.91
   Farnesyl diphosphate + 7 Isopentenyl diphosphate => 7 Diphosphate + All trans Decaprenyl diphosphate  (cytosol)
2. Undecaprenyl-diphosphate synthase
   Isopentenyl diphosphate + All trans Decaprenyl diphosphate => Diphosphate + Undecaprenyl diphosphate  (cytosol)
   Genes: WP_079547448.1
Subsystem: Polyprenyl Metabolism

1. Glucan hydrolysis by beta-1,4- and beta-1,3 glucosidase
   3 H2O + Beta-1,3/1,4-glucan (Barley, n=4, Glc beta1->3,4 Glc) => 4 D-Glucose  (cytosol)
   Genes: WP_079546701.1
2. Glucan hydrolysis by beta-1,4- and beta-1,3 glucosidase
   5 H2O + Beta-1,3/1,4-glucan (Barley, n=6, Glc beta1->3,4 Glc) => 6 D-Glucose  (cytosol)
   Genes: WP_079546701.1
Subsystem: Glucan Metabolism

1. Glycolate oxidase, EC 1.1.3.15
   Glycolate + O2 => Glyoxylate + Hydrogen peroxide  (cytosol)
2. Glyoxylate oxidase
   Glyoxylate + H2O + NAD+ => 2 H+ + NADH + Oxalate  (cytosol)
   Genes: WP_079547720.1
Subsystem: Glyoxylate and dicarboxylate metabolism

1. Glycerate kinase, EC 2.7.1.31
   ATP + (R)-Glycerate => 3-Phospho-D-glycerate + ADP + H+  (cytosol)
   Genes: WP_079547777.1
Subsystem: Glyoxylate Metabolism

1. Glutathione peridoxase, EC 1.11.1.9
   2 Reduced glutathione + Hydrogen peroxide => Oxidized glutathione + 2 H2O  (cytosol)
   Genes: WP_079547295.1
Subsystem: Glutathione metabolism

1. Hydroxylamine reductase, EC 1.7.99.1
   2 H+ + NADH + Hydroxylamine => H2O + NAD+ + Ammonium  (cytosol)
   Genes: WP_079546482.1
Subsystem: Nitrite metabolism

1. 2-hydroxyhepta-2,4-diene-1,7-dioate isomerase
   2-Hydroxyhepta-2-4-dienedioate <=> 2-Oxohept-3-ene-1,7-dioate  (cytosol)
   Genes: WP_079545803.1
Subsystem: Tyrosine metabolism

1. Laminaribiase
   H2O + Laminaribiose => 2 D-Glucose  (cytosol)
   Genes: WP_079546701.1
Subsystem: Laminarine Metabolism

1. NAPRTase, EC 2.4.2.11
   H+ + Nicotinate + 5-Phospho-alpha-D-ribose 1-diphosphate => Nicotinate D-ribonucleotide + Diphosphate  (cytosol)
   Genes: WP_079547229.1
Subsystem: Nicotinate and nicotinamide metabolism

1. Nucleoside-triphosphatase (ATP), EC 3.6.4.9
   ATP + H2O => ADP + H+ + Phosphate  (cytosol)
   Genes: WP_079546709.1 or WP_079547406.1 or WP_079547686.1
2. ATP maintenance requirement, EC 3.6.1.15, 3.6.1.3, 3.6.1.5
   ATP + H2O => ADP + H+ + Phosphate  (cytosol)
   Genes: none (spontaneous)
Subsystem: Biomass and maintenance functions

1. Nitrite Reductase (hydroxylamine forming)
   5 H+ + Nitrite + 2 Ferredoxin (reduced form 4:2) => H2O + 2 Ferredoxin (oxidized form 4:2) + Hydroxylamine  (cytosol)
Subsystem: Nitrate Reduction Pathway

1. Oxalate decarboxylase, EC 4.1.1.2
   H+ + Oxalate => CO2 + Formate  (cytosol)
   Genes: WP_079546817.1
Subsystem: Photorespiration/Glyoxylate Degredation

1. Pyruvate dehydrogenase (lipoamide), EC 1.2.4.1
   H+ + Pyruvate + Lipoamide => CO2 + S-Acetyldihydrolipoamide  (cytosol)
   Genes: WP_079545776.1 or WP_079546763.1
2. Pyruvate dehydrogenase (dihydrolipoamide) reversible, EC 2.3.1.12
   CoA + S-Acetyldihydrolipoamide <=> Acetyl-CoA + Dihydrolipoamide  (cytosol)
Subsystem: Gluconeogenesis

1. Phenylacetyl-CoA oxygenase/reductase
   H2 + O2 + Phenylacetyl-CoA => 1,2-Dihydroxy-1,2-dihydrophenylacetyl-CoA  (cytosol)
Subsystem: Phenylalanine metabolism

1. Polyphosphate kinase
   ATP + Diphosphate => ADP + Inorganic triphosphate  (cytosol)
   Genes: WP_079547214.1
2. Polyphosphate kinase
   ATP + Phosphate => ADP + Diphosphate  (cytosol)
   Genes: WP_079547214.1
Subsystem: Respiration

1. Phosphoribosylaminoimidazole synthetase, EC 6.3.3.1
   ATP + 2-(Formamido)-N1-(5-phospho-D-ribosyl)acetamidine => ADP + 5-amino-1-(5-phospho-D-ribosyl)imidazole + H+ + Phosphate  (cytosol)
   Genes: WP_079547327.1
Subsystem: Nucleotides and nucleic acids

1. Phosphoribulokinase, EC 2.7.1.19
   ATP + D-Ribulose 5-phosphate => ADP + H+ + D-Ribulose 1,5-bisphosphate  (cytosol)
Subsystem: Calvin cycle/Pentose phosphate pathway

1. Pyridoxal oxidase, EC 1.4.3.5
   2 Hydrogen peroxide + Pyridoxamine => 2 H2O + Ammonium + 0.5 O2 + Pyridoxal  (cytosol)
Subsystem: Pyridoxine Metabolism

1. Raffinose hydrolyzing enzyme, EC 3.2.1.26
   H2O + Raffinose => D-Fructose + Melibiose  (cytosol)
   Genes: WP_079546528.1 or WP_079547604.1
Subsystem: Raffinose Metabolism

1. Raffinose hydrolase, EC 3.2.1.26
   H2O + Raffinose => D-Fructose + Melibiose  (periplasm)
   Genes: WP_079546528.1 or WP_079547604.1
Subsystem: Alternate Carbon source

1. Ribulose-bisphosphate carboxylase, EC 4.1.1.39
   O2 + D-Ribulose 1,5-bisphosphate => 2-Phosphoglycolate + 3-Phospho-D-glycerate + 2 H+  (cytosol)
Subsystem: Carbon fixation

1. RBK Dr, EC 2.7.1.16, 2.7.1.47
   ATP + D-Ribulose => ADP + H+ + D-Ribulose 5-phosphate  (cytosol)
   Genes: WP_079547434.1
Subsystem: Pentose and glucuronate interconversions

1. D-sorbitol transport via PEP:Pyr PTS
   Phosphoenolpyruvate [cytosol] + D-Sorbitol [extracellular space] => Pyruvate [cytosol] + D-Sorbitol 6-phosphate [cytosol]
Subsystem: PEP-dependent transporter

1. D sorbitol transport in via proton symport
   H+ [extracellular space] + D-Sorbitol [extracellular space] => H+ [cytosol] + D-Sorbitol [cytosol]
Subsystem: Secondary transporters

1. Succinyl-coA reductase (NADPH), EC 1.2.1.76
   H+ + NADPH + Succinyl-CoA <=> CoA + NADP+ + Succinic semialdehyde  (cytosol)
Subsystem: Oxidoreduction of electron transfer metabolites

1. Succinate:fumarate antiporter
   Succinate [cytosol] + Fumarate [extracellular space] <=> Fumarate [cytosol] + Succinate [extracellular space]
Subsystem: FUM transport

1. Sucrose transport in via ABC transport
   ATP [cytosol] + H2O [cytosol] + Sucrose [extracellular space] => ADP [cytosol] + H+ [cytosol] + Phosphate [cytosol] + Sucrose [cytosol]
Subsystem: SUC transport

1. Sulfite reductase  NADPH2, EC 1.8.1.2
   4 H+ + 3 NADPH + Sulfite => 3 H2O + Hydrogen sulfide + 3 NADP+  (cytosol)
Subsystem: Phosphate and sulfur

1. DTDP-4-dehydrorhamnose reductase, EC 1.1.1.133
   DTDP-L-rhamnose + NADP+ <=> DTDP-4-dehydro-6-deoxy-L-mannose + H+ + NADPH  (cytosol)
   Genes: WP_079546549.1
Subsystem: Lipopolysaccharide biosynthesis

1. Hydrogen peroxide reductase (thioredoxin), EC 1.11.1.16
   Hydrogen peroxide + Reduced thioredoxin => 2 H2O + Oxidized thioredoxin  (cytosol)
   Genes: WP_079547295.1
Subsystem: Cofactor and Prosthetic Group Metabolism

1. L-allo-Threonine Aldolase, EC 4.1.2.5
   L-Allo-threonine => Acetaldehyde + Glycine  (cytosol)
   Genes: WP_079547586.1
2. Threonine aldolase, EC 4.1.2.5
   L-Threonine => Acetaldehyde + Glycine  (cytosol)
   Genes: WP_079547586.1
Subsystem: Glycine, serine, alanine, and threonine metabolism

1. Thioredoxin reductase (NADPH), EC 1.8.1.9
   H+ + NADPH + Oxidized thioredoxin => NADP+ + Reduced thioredoxin  (cytosol)
   Genes: WP_079547028.1 or WP_079547833.1
Subsystem: Oxidative Phosphorylation

1. Exo-xylosidase
   2 H2O + Xylotriose <=> 3 D-Xylose  (cytosol)
   Genes: WP_079546701.1
2. Exo-xylosidase
   H2O + Xylobiose <=> 2 D-Xylose  (cytosol)
   Genes: WP_079546701.1
Subsystem: Xylan Metabolism